KBase model GCF_000305785.2: Glycerophospholipid metabolism
Organism: Simiduia agarivorans SA1 = DSM 21679
104 reactions and 15 genes.
The model file names no subsystems; reactions are grouped by the subsystem or pathway that their identifiers have in BiGG, VMH, KEGG or MetaCyc, so a group may be only a fragment of its pathway.

reaction | equation | compartment | EC | gene rule | PMID
Lysophospholipase L1 (2-acylglycerophosphoethanolamine, n-C16:1) (periplasm) | H2O + 1-Acyl-sn-glycero-3-phosphoethanolamine hexadec-9-enoyl ⇌ H+ + Glycerophosphoethanolamine + hexadecenoate | cytosol | 3.1.1.5 | M5M_RS13500 | -
Lysophospholipase L2 (2-acylglycerophosphoethanolamine, n-C12:0) | H2O + 2-Acyl-sn-glycero-3-phosphoethanolamine dodecanoyl ⇌ H+ + Glycerophosphoethanolamine + ddca | cytosol | 3.1.1.5 | M5M_RS13500 | -
Lysophospholipase L1 (2-acylglycerophosphoethanolamine, n-C18:1) (periplasm) | H2O + L-2-Lysophosphatidylethanolamine ⇌ H+ + Glycerophosphoethanolamine + octadecenoate | cytosol | 3.1.1.5 | M5M_RS13500 | -
Lysophospholipase L2 (2-acylglycerophosphoethanolamine, n-C16:0) | H2O + 2-Acyl-sn-glycero-3-phosphoethanolamine (n-C16:0) ⇌ H+ + Palmitate + Glycerophosphoethanolamine | cytosol | 3.1.1.5 | M5M_RS13500 | -
Lysophospholipase L1 (2-acylglycerophosphotidate, n-C16:0) (periplasm) | H2O + 1-hexadecanoyl-sn-glycerol 3-phosphate ⇌ 2 H+ + Glycerol-3-phosphate + Palmitate | cytosol | 3.1.1.5 | M5M_RS13500 | -
Lysophospholipase L2 (2-acylglycerophosphotidate, n-C12:0) | H2O + 2-dodecanoyl-sn-glycerol 3-phosphate ⇌ 2 H+ + Glycerol-3-phosphate + ddca | cytosol | 3.1.1.5 | M5M_RS13500 | -
Lysophospholipase L1 (2-acylglycerophosphotidate, n-C12:0) (periplasm) | H2O + 1-dodecanoyl-sn-glycerol 3-phosphate ⇌ H+ + Glycerol-3-phosphate + ddca | cytosol | 3.1.1.5 | M5M_RS13500 | -
Lysophospholipase L2 (2-acylglycerophosphotidate, n-C18:1) | H2O + 2-octadec-11-enoyl-sn-glycerol 3-phosphate ⇌ 2 H+ + Glycerol-3-phosphate + octadecenoate | cytosol | 3.1.1.5 | M5M_RS13500 | -
Lysophospholipase L1 (2-acylglycerophosphotidate, n-C18:1) (periplasm) | H2O + 1-octadec-11-enoyl-sn-glycerol 3-phosphate ⇌ 2 H+ + Glycerol-3-phosphate + octadecenoate | cytosol | 3.1.1.5 | M5M_RS13500 | -
sn-Glycerol-3-phosphate:NADP+ 2-oxidoreductase | NADP + Glycerol-3-phosphate ⇌ NADPH + H+ + Glycerone-phosphate | cytosol | 1.1.1.94 | M5M_RS01645 | -
sn-Glycerol-3-phosphate:NAD+ 2-oxidoreductase | NAD + Glycerol-3-phosphate ⇌ NADH + H+ + Glycerone-phosphate | cytosol | 1.1.1.8, 1.1.1.94 | M5M_RS01645 | -
sn-Glycerol-3-phosphate:(acceptor) 2-oxidoreductase | FAD + H+ + Glycerol-3-phosphate ⇌ Glycerone-phosphate + FADH2 | cytosol | 1.1.5.3, 1.1.99.5 | M5M_RS01565 | -
glycerol-3-phosphate acyltransferase (C18:0) | H+ + Glycerol-3-phosphate + Octadecanoyl-ACP → ACP + 1-octadecanoyl-sn-glycerol 3-phosphate | cytosol | 2.3.1.15 | M5M_RS03635 | -
Lysophospholipase L1 (2-acylglycerophosphotidate, n-C18:0) (periplasm) | H2O + 1-octadecanoyl-sn-glycerol 3-phosphate ⇌ H+ + Glycerol-3-phosphate + ocdca | cytosol | 3.1.1.5 | M5M_RS13500 | -
Phosphatidylglycerol synthase (n-C16:0) | Glycerol-3-phosphate + CDP-1,2-dihexadecanoylglycerol ⇌ CMP + Phosphatidylglycerophosphate dihexadecanoyl | cytosol | 2.7.8.5 | M5M_RS02115 and M5M_RS01490 | -
phosphatidylglycerol phosphate phosphatase (n-C16:0) | H2O + Phosphatidylglycerophosphate dihexadecanoyl → Phosphate + H+ + Phosphatidylglycerol dihexadecanoyl | cytosol | 3.1.3.27 | M5M_RS09725 | -
Phosphatidylglycerol synthase (n-C18:1) | Glycerol-3-phosphate + CDP-1,2-dioctadec-11-enoylglycerol ⇌ CMP + Phosphatidylglycerophosphate dioctadec-11-enoyl | cytosol | 2.7.8.5 | M5M_RS02115 and M5M_RS01490 | -
phosphatidylglycerol phosphate phosphatase (n-C18:1) | H2O + Phosphatidylglycerophosphate dioctadec-11-enoyl → Phosphate + H+ + Phosphatidylglycerol dioctadec-11-enoyl | cytosol | 3.1.3.27 | M5M_RS09725 | -
Lysophospholipase L2 (2-acylglycerophosphotidate, n-C18:0) | H2O + 2-octadecanoyl-sn-glycerol 3-phosphate ⇌ 2 H+ + Glycerol-3-phosphate + ocdca | cytosol | 3.1.1.5 | M5M_RS13500 | -
Lysophospholipase L2 (2-acylglycerophosphotidate, n-C16:1) | H2O + 2-hexadec-9-enoyl-sn-glycerol 3-phosphate ⇌ 2 H+ + Glycerol-3-phosphate + hexadecenoate | cytosol | 3.1.1.5 | M5M_RS13500 | -
glycerol-3-phosphate acyltransferase (C12:0) | Glycerol-3-phosphate + Dodecanoyl-ACP → ACP + 1-dodecanoyl-sn-glycerol 3-phosphate | cytosol | 2.3.1.15 | M5M_RS03635 | -
1-tetradecanoyl-sn-glycerol 3-phosphate O-acyltransferase (n-C12:0) | H+ + Dodecanoyl-ACP + 1-dodecanoyl-sn-glycerol 3-phosphate → ACP + 1,2-didodecanoyl-sn-glycerol 3-phosphate | cytosol | 2.3.1.51 | M5M_RS12190 | -
CDP-diacylglycerol synthetase (n-C12:0) | CTP + 1,2-didodecanoyl-sn-glycerol 3-phosphate ⇌ PPi + H+ + CDP-1,2-didodecanoylglycerol | cytosol | 2.7.7.41 | M5M_RS05300 | -
Phosphatidylserine syntase (n-C12:0) | L-Serine + CDP-1,2-didodecanoylglycerol → CMP + 2 H+ + phosphatidylserine didodecanoyl | cytosol | 2.7.8.8 | M5M_RS08465 | -
Phosphatidylserine decarboxylase (n-C12:0) | 2 H+ + phosphatidylserine didodecanoyl ⇌ CO2 + phosphatidylethanolamine didodecanoyl | cytosol | 4.1.1.65 | M5M_RS14535 | -
Phosphatidylglycerol synthase (n-C12:0) | Glycerol-3-phosphate + CDP-1,2-didodecanoylglycerol ⇌ CMP + Phosphatidylglycerophosphate didodecanoyl | cytosol | 2.7.8.5 | M5M_RS02115 and M5M_RS01490 | -
phosphatidylglycerol phosphate phosphatase (n-C14:0) | H2O + Phosphatidylglycerophosphate didodecanoyl → Phosphate + H+ + Phosphatidylglycerol didodecanoyl | cytosol | 3.1.3.27 | M5M_RS09725 | -
diacylglycerol kinase (n-C12:0) | ATP + 1,2-Diacyl-sn-glycerol didodecanoyl ⇌ ADP + 1,2-didodecanoyl-sn-glycerol 3-phosphate | cytosol | 2.7.1.107 | M5M_RS05080 | -
Phosphatidylglycerol synthase (n-C18:0) | Glycerol-3-phosphate + CDP-1,2-dioctadecanoylglycerol ⇌ CMP + Phosphatidylglycerophosphate dioctadecanoyl | cytosol | 2.7.8.5 | M5M_RS02115 and M5M_RS01490 | -
phosphatidylglycerol phosphate phosphatase (n-C18:0) | H2O + Phosphatidylglycerophosphate dioctadecanoyl → Phosphate + H+ + Phosphatidylglycerol dioctadecanoyl | cytosol | 3.1.3.27 | M5M_RS09725 | -
Lysophospholipase L2 (2-acylglycerophosphotidate, n-C16:0) | H2O + 2-hexadecanoyl-sn-glycerol 3-phosphate ⇌ 2 H+ + Glycerol-3-phosphate + Palmitate | cytosol | 3.1.1.5 | M5M_RS13500 | -
glycerol-3-phosphate acyltransferase (C14:0) | Glycerol-3-phosphate + Myristoyl-ACP → ACP + 1-tetradecanoyl-sn-glycerol 3-phosphate | cytosol | 2.3.1.15 | M5M_RS03635 | -
1-tetradecanoyl-sn-glycerol 3-phosphate O-acyltransferase (n-C14:0) | H+ + Myristoyl-ACP + 1-tetradecanoyl-sn-glycerol 3-phosphate → ACP + 1,2-ditetradecanoyl-sn-glycerol 3-phosphate | cytosol | 2.3.1.51 | M5M_RS12190 | -
CDP-diacylglycerol synthetase (n-C14:0) | CTP + 1,2-ditetradecanoyl-sn-glycerol 3-phosphate ⇌ PPi + H+ + CDP-1,2-ditetradecanoylglycerol | cytosol | 2.7.7.41 | M5M_RS05300 | -
Phosphatidylserine syntase (n-C14:0) | L-Serine + CDP-1,2-ditetradecanoylglycerol → CMP + 2 H+ + phosphatidylserine ditetradecanoyl | cytosol | 2.7.8.8 | M5M_RS08465 | -
Phosphatidylserine decarboxylase (n-C14:0) | 2 H+ + phosphatidylserine ditetradecanoyl ⇌ CO2 + phosphatidylethanolamine ditetradecanoyl | cytosol | 4.1.1.65 | M5M_RS14535 | -
Phosphatidylglycerol synthase (n-C14:0) | Glycerol-3-phosphate + CDP-1,2-ditetradecanoylglycerol ⇌ CMP + Phosphatidylglycerophosphate ditetradecanoyl | cytosol | 2.7.8.5 | M5M_RS02115 and M5M_RS01490 | -
phosphatidylglycerol phosphate phosphatase (n-C14:0) | H2O + Phosphatidylglycerophosphate ditetradecanoyl → Phosphate + H+ + Phosphatidylglycerol ditetradecanoyl | cytosol | 3.1.3.27 | M5M_RS09725 | -
diacylglycerol kinase (n-C14:0) | ATP + 1,2-Diacyl-sn-glycerol ditetradecanoyl ⇌ ADP + 1,2-ditetradecanoyl-sn-glycerol 3-phosphate | cytosol | 2.7.1.107 | M5M_RS05080 | -
Lysophospholipase L1 (2-acylglycerophosphotidate, n-C14:0) (periplasm) | H2O + 1-tetradecanoyl-sn-glycerol 3-phosphate ⇌ H+ + Glycerol-3-phosphate + Myristic acid | cytosol | 3.1.1.5 | M5M_RS13500 | -
glycerol-3-phosphate acyltransferase (C18:1) | 2 H+ + Glycerol-3-phosphate + Octadecenoyl-ACP → ACP + 1-octadec-11-enoyl-sn-glycerol 3-phosphate | cytosol | 2.3.1.15 | M5M_RS03635 | -
1-octadec-7-enoyl-sn-glycerol 3-phosphate O-acyltransferase (n-C18:1) | H+ + Octadecenoyl-ACP + 1-octadec-11-enoyl-sn-glycerol 3-phosphate → ACP + 1,2-dioctadec-11-enoyl-sn-glycerol 3-phosphate | cytosol | 2.3.1.51 | M5M_RS12190 | -
diacylglycerol kinase (n-C18:1) | ATP + 1,2-Diacyl-sn-glycerol dioctadec-11-enoyl ⇌ ADP + 1,2-dioctadec-11-enoyl-sn-glycerol 3-phosphate | cytosol | 2.7.1.107 | M5M_RS05080 | -
CDP-diacylglycerol synthetase (n-C18:1) | CTP + 1,2-dioctadec-11-enoyl-sn-glycerol 3-phosphate ⇌ PPi + H+ + CDP-1,2-dioctadec-11-enoylglycerol | cytosol | 2.7.7.41 | M5M_RS05300 | -
Phosphatidylserine syntase (n-C18:1) | L-Serine + CDP-1,2-dioctadec-11-enoylglycerol → CMP + 2 H+ + phosphatidylserine dioctadec-11-enoyl | cytosol | 2.7.8.8 | M5M_RS08465 | -
Phosphatidylserine decarboxylase (n-C18:1) | 2 H+ + phosphatidylserine dioctadec-11-enoyl ⇌ CO2 + phosphatidylethanolamine dioctadec-11-enoyl | cytosol | 4.1.1.65 | M5M_RS14535 | -
Phosphatidylglycerol synthase (n-C14:1) | Glycerol-3-phosphate + CDP-1,2-ditetradec-7-enoylglycerol ⇌ CMP + Phosphatidylglycerophosphate ditetradec-7-enoyl | cytosol | 2.7.8.5 | M5M_RS02115 and M5M_RS01490 | -
phosphatidylglycerol phosphate phosphatase (n-C14:1) | H2O + Phosphatidylglycerophosphate ditetradec-7-enoyl → Phosphate + H+ + Phosphatidylglycerol ditetradec-7-enoyl | cytosol | 3.1.3.27 | M5M_RS09725 | -
Lysophospholipase L2 (2-acylglycerophosphotidate, n-C14:0) | H2O + 2-tetradecanoyl-sn-glycerol 3-phosphate ⇌ 2 H+ + Glycerol-3-phosphate + Myristic acid | cytosol | 3.1.1.5 | M5M_RS13500 | -
glycerol-3-phosphate acyltransferase (C14:1) | 2 H+ + Glycerol-3-phosphate + Tetradecenoyl-ACP → ACP + 1-tetradec-7-enoyl-sn-glycerol 3-phosphate | cytosol | 2.3.1.15 | M5M_RS03635 | -
Lysophospholipase L1 (2-acylglycerophosphotidate, n-C14:1) (periplasm) | H2O + 1-tetradec-7-enoyl-sn-glycerol 3-phosphate → 2 H+ + Glycerol-3-phosphate + tetradecenoate | cytosol | 3.1.1.5 | M5M_RS13500 | -
glycerol-3-phosphate acyltransferase (C16:1) | 2 H+ + Glycerol-3-phosphate + Hexadecenoyl-ACP → ACP + 1-hexadec-9-enoyl-sn-glycerol 3-phosphate | cytosol | 2.3.1.15 | M5M_RS03635 | -
1-hexadec-7-enoyl-sn-glycerol 3-phosphate O-acyltransferase (n-C16:1) | H+ + Hexadecenoyl-ACP + 1-hexadec-9-enoyl-sn-glycerol 3-phosphate → ACP + 1,2-dihexadec-9-enoyl-sn-glycerol 3-phosphate | cytosol | 2.3.1.51 | M5M_RS12190 | -
CDP-diacylglycerol synthetase (n-C16:1) | CTP + 1,2-dihexadec-9-enoyl-sn-glycerol 3-phosphate ⇌ PPi + H+ + CDP-1,2-dihexadec-9-enoylglycerol | cytosol | 2.7.7.41 | M5M_RS05300 | -
Phosphatidylserine syntase (n-C16:1) | L-Serine + CDP-1,2-dihexadec-9-enoylglycerol → CMP + 2 H+ + phosphatidylserine dihexadec-9-enoyl | cytosol | 2.7.8.8 | M5M_RS08465 | -
Phosphatidylserine decarboxylase (n-C16:1) | 2 H+ + phosphatidylserine dihexadec-9-enoyl ⇌ CO2 + phosphatidylethanolamine dihexadec-9enoyl | cytosol | 4.1.1.65 | M5M_RS14535 | -
Phosphatidylglycerol synthase (n-C16:1) | Glycerol-3-phosphate + CDP-1,2-dihexadec-9-enoylglycerol ⇌ CMP + Phosphatidylglycerophosphate dihexadec-9-enoyl | cytosol | 2.7.8.5 | M5M_RS02115 and M5M_RS01490 | -
phosphatidylglycerol phosphate phosphatase (n-C16:1) | H2O + Phosphatidylglycerophosphate dihexadec-9-enoyl → Phosphate + H+ + Phosphatidylglycerol dihexadec-9-enoyl | cytosol | 3.1.3.27 | M5M_RS09725 | -
diacylglycerol kinase (n-C16:1) | ATP + 1,2-Diacyl-sn-glycerol dihexadec-9-enoyl ⇌ ADP + 1,2-dihexadec-9-enoyl-sn-glycerol 3-phosphate | cytosol | 2.7.1.107 | M5M_RS05080 | -
Lysophospholipase L1 (2-acylglycerophosphotidate, n-C16:1) (periplasm) | H2O + 1-hexadec-9-enoyl-sn-glycerol 3-phosphate ⇌ 2 H+ + Glycerol-3-phosphate + hexadecenoate | cytosol | 3.1.1.5 | M5M_RS13500 | -
glycerol-3-phosphate acyltransferase (C16:0) | 2 H+ + Glycerol-3-phosphate + Palmitoyl-ACP → ACP + 1-hexadecanoyl-sn-glycerol 3-phosphate | cytosol | 2.3.1.15 | M5M_RS03635 | -
1-hexadecanoyl-sn-glycerol 3-phosphate O-acyltransferase (n-C16:0) | H+ + Palmitoyl-ACP + 1-hexadecanoyl-sn-glycerol 3-phosphate → ACP + 1,2-dihexadecanoyl-sn-glycerol 3-phosphate | cytosol | 2.3.1.51 | M5M_RS12190 | -
diacylglycerol kinase (n-C16:0) | ATP + 1,2-Diacyl-sn-glycerol dihexadecanoyl ⇌ ADP + 1,2-dihexadecanoyl-sn-glycerol 3-phosphate | cytosol | 2.7.1.107 | M5M_RS05080 | -
CDP-diacylglycerol synthetase (n-C16:0) | CTP + 1,2-dihexadecanoyl-sn-glycerol 3-phosphate ⇌ PPi + H+ + CDP-1,2-dihexadecanoylglycerol | cytosol | 2.7.7.41 | M5M_RS05300 | -
Phosphatidylserine syntase (n-C16:0) | L-Serine + CDP-1,2-dihexadecanoylglycerol → CMP + 2 H+ + phosphatidylserine dihexadecanoyl | cytosol | 2.7.8.8 | M5M_RS08465 | -
Phosphatidylserine decarboxylase (n-C16:0) | 2 H+ + phosphatidylserine dihexadecanoyl ⇌ CO2 + phosphatidylethanolamine dihexadecanoyl | cytosol | 4.1.1.65 | M5M_RS14535 | -
Lysophospholipase L1 (2-acylglycerophosphoglycerol, n-C16:1) (periplasm) | H2O + 1-Acyl-sn-glycero-3-phosphoglycerol hexadec-9-enoyl ⇌ H+ + Glycerophosphoglycerol + hexadecenoate | cytosol | 3.1.1.5 | M5M_RS13500 | -
Glycerophosphodiester phosphodiesterase (Glycerophosphoglycerol) | H2O + Glycerophosphoglycerol → H+ + Glycerol-3-phosphate + Glycerol | cytosol | 3.1.4.46 | M5M_RS07990 and M5M_RS04325 and M5M_RS06985 | -
Lysophospholipase L2 (2-acylglycerophosphoglycerol, n-C12:0) | H2O + 2-Acyl-sn-glycero-3-phosphoglycerol dodecanoyl ⇌ H+ + ddca + Glycerophosphoglycerol | cytosol | 3.1.1.5 | M5M_RS13500 | -
Lysophospholipase L1 (2-acylglycerophosphoethanolamine, n-C12:0) (periplasm) | H2O + 1-Acyl-sn-glycero-3-phosphoethanolamine dodecanoyl ⇌ H+ + Glycerophosphoethanolamine + ddca | cytosol | 3.1.1.5 | M5M_RS13500 | -
Lysophospholipase L2 (2-acylglycerophosphoethanolamine, n-C18:1) | H2O + 2-Acyl-sn-glycero-3-phosphoethanolamine octadec-11-enoyl ⇌ H+ + Glycerophosphoethanolamine + octadecenoate | cytosol | 3.1.1.5 | M5M_RS13500 | -
Lysophospholipase L2 (2-acylglycerophosphoethanolamine, n-C14:0) | H2O + 2-Acyl-sn-glycero-3-phosphoethanolamine tetradecanoyl ⇌ H+ + Glycerophosphoethanolamine + Myristic acid | cytosol | 3.1.1.5 | M5M_RS13500 | -
Lysophospholipase L2 (2-acylglycerophosphoethanolamine, n-C18:0) | H2O + 2-Acyl-sn-glycero-3-phosphoethanolamine (n-C18:0) ⇌ H+ + Glycerophosphoethanolamine + ocdca | cytosol | 3.1.1.5 | M5M_RS13500 | -
Lysophospholipase L1 (2-acylglycerophosphoethanolamine, n-C14:0) (periplasm) | H2O + 1-Acyl-sn-glycero-3-phosphoethanolamine tetradecanoyl ⇌ H+ + Glycerophosphoethanolamine + Myristic acid | cytosol | 3.1.1.5 | M5M_RS13500 | -
sn-Glycero-3-phosphoethanolamine glycerophosphohydrolase | H2O + Glycerophosphoethanolamine → H+ + Glycerol-3-phosphate + Aminoethanol | cytosol | 3.1.4.2, 3.1.4.46 | M5M_RS07990 and M5M_RS04325 and M5M_RS06985 | -
Lysophospholipase L1 (2-acylglycerophosphoethanolamine, n-C16:0) (periplasm) | H2O + 1-Acyl-sn-glycero-3-phosphoethanolamine hexadecanoyl ⇌ H+ + Palmitate + Glycerophosphoethanolamine | cytosol | 3.1.1.5 | M5M_RS13500 | -
Lysophospholipase L1 (2-acylglycerophosphoglycerol, n-C16:0) (periplasm) | H2O + 1-Acyl-sn-glycero-3-phosphoglycerol hexadecanoyl ⇌ H+ + Palmitate + Glycerophosphoglycerol | cytosol | 3.1.1.5 | M5M_RS13500 | -
Lysophospholipase L2 (2-acylglycerophosphoglycerol, n-C16:0) | H2O + 2-Acyl-sn-glycero-3-phosphoglycerol hexadecanoyl ⇌ H+ + Palmitate + Glycerophosphoglycerol | cytosol | 3.1.1.5 | M5M_RS13500 | -
Lysophospholipase L1 (2-acylglycerophosphoglycerol, n-C18:0) (periplasm) | H2O + 1-Acyl-sn-glycero-3-phosphoglycerol octadecanoyl ⇌ H+ + ocdca + Glycerophosphoglycerol | cytosol | 3.1.1.5 | M5M_RS13500 | -
Lysophospholipase L2 (2-acylglycerophosphoglycerol, n-C18:0) | H2O + 2-Acyl-sn-glycero-3-phosphoglycerol octadecanoyl ⇌ H+ + ocdca + Glycerophosphoglycerol | cytosol | 3.1.1.5 | M5M_RS13500 | -
Lysophospholipase L1 (2-acylglycerophosphoglycerol, n-C14:1) (periplasm) | H2O + 1-Acyl-sn-glycero-3-phosphoglycerol tetradec-7-enoyl ⇌ H+ + Glycerophosphoglycerol + tetradecenoate | cytosol | 3.1.1.5 | M5M_RS13500 | -
Lysophospholipase L2 (2-acylglycerophosphoglycerol, n-C14:0) | H2O + 2-Acyl-sn-glycero-3-phosphoglycerol tetradecanoyl ⇌ H+ + Glycerophosphoglycerol + Myristic acid | cytosol | 3.1.1.5 | M5M_RS13500 | -
Lysophospholipase L2 (2-acylglycerophosphoglycerol, n-C18:1) | H2O + 2-Acyl-sn-glycero-3-phosphoglycerol octadec-11-enoyl ⇌ H+ + Glycerophosphoglycerol + octadecenoate | cytosol | 3.1.1.5 | M5M_RS13500 | -
Lysophospholipase L1 (2-acylglycerophosphoglycerol, n-C12:0) (periplasm) | H2O + 1-Acyl-sn-glycero-3-phosphoglycerol dodecanoyl ⇌ H+ + ddca + Glycerophosphoglycerol | cytosol | 3.1.1.5 | M5M_RS13500 | -
Lysophospholipase L1 (2-acylglycerophosphoglycerol, n-C14:0) (periplasm) | H2O + 1-Acyl-sn-glycero-3-phosphoglycerol tetradecanoyl ⇌ H+ + Glycerophosphoglycerol + Myristic acid | cytosol | 3.1.1.5 | M5M_RS13500 | -
Lysophospholipase L1 (2-acylglycerophosphoglycerol, n-C18:1) (periplasm) | H2O + 1-Acyl-sn-glycero-3-phosphoglycerol octadec-11-enoyl ⇌ H+ + Glycerophosphoglycerol + octadecenoate | cytosol | 3.1.1.5 | M5M_RS13500 | -
Lysophospholipase L2 (2-acylglycerophosphoglycerol, n-C16:1) | H2O + 2-Acyl-sn-glycero-3-phosphoglycerol hexadec-9-enoyl ⇌ H+ + Glycerophosphoglycerol + hexadecenoate | cytosol | 3.1.1.5 | M5M_RS13500 | -
Lysophospholipase L2 (2-acylglycerophosphoethanolamine, n-C16:1) | H2O + 2-Acyl-sn-glycero-3-phosphoethanolamine hexadec-9-enoyl ⇌ H+ + Glycerophosphoethanolamine + hexadecenoate | cytosol | 3.1.1.5 | M5M_RS13500 | -
Lysophospholipase L1 (2-acylglycerophosphoethanolamine, n-C14:1) (periplasm) | H2O + 1-Acyl-sn-glycero-3-phosphoethanolamine tetradec-7-enoyl ⇌ H+ + Glycerophosphoethanolamine + tetradecenoate | cytosol | 3.1.1.5 | M5M_RS13500 | -
1-tetradec-7-enoyl-sn-glycerol 3-phosphate O-acyltransferase (n-C14:1) | H+ + Tetradecenoyl-ACP + 1-tetradec-7-enoyl-sn-glycerol 3-phosphate → ACP + 1,2-ditetradec-7-enoyl-sn-glycerol 3-phosphate | cytosol | 2.3.1.51 | M5M_RS12190 | -
diacylglycerol kinase (n-C14:1) | ATP + 1,2-Diacyl-sn-glycerol ditetradec-7-enoyl ⇌ ADP + 1,2-ditetradec-7-enoyl-sn-glycerol 3-phosphate | cytosol | 2.7.1.107 | M5M_RS05080 | -
CDP-diacylglycerol synthetase (n-C14:1) | CTP + 1,2-ditetradec-7-enoyl-sn-glycerol 3-phosphate ⇌ PPi + H+ + CDP-1,2-ditetradec-7-enoylglycerol | cytosol | 2.7.7.41 | M5M_RS05300 | -
Phosphatidylserine syntase (n-C14:1) | L-Serine + CDP-1,2-ditetradec-7-enoylglycerol → CMP + 2 H+ + phosphatidylserine ditetradec-7-enoyl | cytosol | 2.7.8.8 | M5M_RS08465 | -
Phosphatidylserine decarboxylase (n-C14:1) | 2 H+ + phosphatidylserine ditetradec-7-enoyl ⇌ CO2 + phosphatidylethanolamine ditetradec-7-enoyl | cytosol | 4.1.1.65 | M5M_RS14535 | -
1-octadecanoyl-sn-glycerol 3-phosphate O-acyltransferase (n-C18:0) | 2 H+ + Octadecanoyl-ACP + 1-octadecanoyl-sn-glycerol 3-phosphate → ACP + 1,2-dioctadecanoyl-sn-glycerol 3-phosphate | cytosol | 2.3.1.51 | M5M_RS12190 | -
CDP-diacylglycerol synthetase (n-C18:0) | CTP + 1,2-dioctadecanoyl-sn-glycerol 3-phosphate ⇌ PPi + H+ + CDP-1,2-dioctadecanoylglycerol | cytosol | 2.7.7.41 | M5M_RS05300 | -
Phosphatidylserine syntase (n-C18:0) | L-Serine + CDP-1,2-dioctadecanoylglycerol → CMP + 2 H+ + phosphatidylserine dioctadecanoyl | cytosol | 2.7.8.8 | M5M_RS08465 | -
Phosphatidylserine decarboxylase (n-C18:0) | 2 H+ + phosphatidylserine dioctadecanoyl ⇌ CO2 + phosphatidylethanolamine dioctadecanoyl | cytosol | 4.1.1.65 | M5M_RS14535 | -
diacylglycerol kinase (n-C18:0) | ATP + 1,2-Diacyl-sn-glycerol dioctadecanoyl ⇌ ADP + 1,2-dioctadecanoyl-sn-glycerol 3-phosphate | cytosol | 2.7.1.107 | M5M_RS05080 | -
sn-Glycero-3-phosphocholine glycerophosphohydrolase | H2O + Glycerophosphocholine → H+ + Glycerol-3-phosphate + Choline | cytosol | 3.1.4.2, 3.1.4.46 | M5M_RS07990 and M5M_RS04325 and M5M_RS06985 | -
Lysophospholipase L2 (2-acylglycerophosphoglycerol, n-C14:1) | H2O + 2-Acyl-sn-glycero-3-phosphoglycerol tetradec-7-enoyl → H+ + Glycerophosphoglycerol + tetradecenoate | cytosol | 3.1.1.5 | M5M_RS13500 | -
Lysophospholipase L2 (2-acylglycerophosphoethanolamine, n-C14:1) | H2O + 2-Acyl-sn-glycero-3-phosphoethanolamine tetradec-7-enoyl → H+ + Glycerophosphoethanolamine + tetradecenoate | cytosol | 3.1.1.5 | M5M_RS13500 | -
Lysophospholipase L1 (2-acylglycerophosphoethanolamine, n-C18:0) (periplasm) | H2O + H+ + L-2-Lysophosphatidylethanolamine → Glycerophosphoethanolamine + ocdca | cytosol | 3.1.1.5 | M5M_RS13500 | -
Lysophospholipase L2 (2-acylglycerophosphotidate, n-C14:1) | H2O + 2-tetradec-7-enoyl-sn-glycerol 3-phosphate → 2 H+ + Glycerol-3-phosphate + tetradecenoate | cytosol | 3.1.1.5 | M5M_RS13500 | -